Pentose phosphate pathway in Pseudomonas putida KT2440
Subsystem of m9-EX_T4hcinnm_e:4.04Context_Model (extrevaro/e-merlin), a genome-scale metabolic model of Pseudomonas putida KT2440. It holds 9 reactions and 10 genes.
The model file names no subsystems; reactions are grouped by the subsystem or pathway that their identifiers have in BiGG, VMH, KEGG or MetaCyc, so a group may be only a fragment of its pathway.

1. Glucose 6-phosphate dehydrogenase, EC 1.1.1.363, 1.1.1.49
   D-Glucose 6-phosphate + NADP+ -> 6-phospho-D-glucono-1,5-lactone + H+ + NADPH  (cytosol)
   Genes: PP_1022 or PP_4042 or PP_5351

2. Glucose 6 phosphate isomerase, EC 5.1.3.15, 5.3.1.9
   D-Glucose 6-phosphate <-> Beta D glucose 6 phosphate C6H11O9P  (cytosol)
   Genes: PP_1808 or PP_4701

3. Beta-D-Glucose-6-phosphate NADP+ 1-oxoreductase, EC 1.1.1.363, 1.1.1.49
   Beta D glucose 6 phosphate C6H11O9P + NADP+ -> 6-phospho-D-glucono-1,5-lactone + H+ + NADPH  (cytosol)
   Genes: PP_1022 or PP_4042 or PP_5351

4. Phosphogluconate dehydrogenase, EC 1.1.1.351, 1.1.1.44
   6-Phospho-D-gluconate + NADP+ -> CO2 + NADPH + D-Ribulose 5-phosphate  (cytosol)
   Genes: PP_4043

5. Ribulose 5-phosphate 3-epimerase, EC 5.1.3.1
   D-Ribulose 5-phosphate <-> D-Xylulose 5-phosphate  (cytosol)
   Genes: PP_0415

6. Transketolase, EC 2.2.1.1
   Alpha-D-Ribose 5-phosphate + D-Xylulose 5-phosphate <-> Glyceraldehyde 3-phosphate + Sedoheptulose 7-phosphate  (cytosol)
   Genes: PP_4965

7. Transaldolase, EC 2.2.1.2
   Glyceraldehyde 3-phosphate + Sedoheptulose 7-phosphate <-> D-Erythrose 4-phosphate + D-Fructose 6-phosphate  (cytosol)
   Genes: PP_2168

8. Transketolase, EC 2.2.1.1
   D-Erythrose 4-phosphate + D-Xylulose 5-phosphate <-> D-Fructose 6-phosphate + Glyceraldehyde 3-phosphate  (cytosol)
   Genes: PP_4965

9. Ribose-5-phosphate isomerase, EC 5.3.1.6
   Alpha-D-Ribose 5-phosphate <-> D-Ribulose 5-phosphate  (cytosol)
   Genes: PP_5150